One subsystem of iPiccel954_patched (pnnl/p_celeri_GEM), a genome-scale metabolic model of an organism or community that the file does not name: 4 reactions and 4 genes.

1. trans,trans,cis-geranylgeranyl diphosphate synthase, EC 2.5.1.-
   trans,trans-Farnesyl diphosphate + Isopentenyl diphosphate → Diphosphate + trans,trans,cis-Geranylgeranyl diphosphate  (cytosol)
   Genes: GENE4062906 or GENE4064175

2. dehydrodolichol diphosphate synthase
   7 Isopentenyl diphosphate + trans,trans,cis-Geranylgeranyl diphosphate → Dehydrodolichol diphosphate + 7 Diphosphate  (cytosol)
   Genes: GENE4064175 or GENE4066138

3. dehydrodolichol diphosphate saturase
   Dehydrodolichol diphosphate + NADH → Dolichyl diphosphate + NAD+  (cytosol)
   Genes: GENE4067494

4. chorismate pyruvate lyase
   chorismate ⇌ 4-Hydroxybenzoate + Pyruvate  (chloroplast)

Subsystem: Terpenoid metabolism